Methylglyoxal Metabolism in Escherichia coli str. K-12 substr. MG1655
Subsystem of iAF1260b (SBRG/bigg_models_data), a genome-scale metabolic model of Escherichia coli str. K-12 substr. MG1655. It holds 8 reactions and 8 genes.
The model file names no subsystems; reactions are grouped by the subsystem or pathway that their identifiers have in BiGG, VMH, KEGG or MetaCyc, so a group may be only a fragment of its pathway.

reaction | equation | compartment | EC | gene rule | PMID
AACTOOR: Aminoacetone:oxygen oxidoreductase(deaminating)(flavin-containing) | Aminoacetone + H2O + O2 => Hydrogen peroxide + Methylglyoxal + Ammonium | cytosol | 1.4.3.21, 1.4.3.4, 1.4.3.6 | - | -
ALR2: aldose reductase (methylglyoxal) | H+ + Methylglyoxal + Nicotinamide adenine dinucleotide phosphate - reduced => Acetol + Nicotinamide adenine dinucleotide phosphate | cytosol | 1.1.1, 1.1.1.- | gpr or dkgA or yeaE or dkgB | -
GLYOX3: glyoxalase III | H2O + Methylglyoxal => H+ + D-Lactate | cytosol | 4.2.1.130 | - | -
LALDO2x: D-Lactaldehyde:NAD+ 1-oxidoreductase | H+ + Methylglyoxal + Nicotinamide adenine dinucleotide - reduced => D-Lactaldehyde + Nicotinamide adenine dinucleotide | cytosol | 1.1.1.78, 1.1.1.79 | gldA | -
LCARR: lacaldehyde reductase (R-propane-1,2-diol forming) | H+ + D-Lactaldehyde + Nicotinamide adenine dinucleotide - reduced <=> (R)-Propane-1,2-diol + Nicotinamide adenine dinucleotide | cytosol | 1.1.1.77 | - | -
LGTHL: lactoylglutathione lyase | Reduced glutathione + Methylglyoxal => (R)-S-Lactoylglutathione | cytosol | 4.4.1.5 | gloA | -
GLYOX: hydroxyacylglutathione hydrolase | H2O + (R)-S-Lactoylglutathione => Reduced glutathione + H+ + D-Lactate | cytosol | 3.1.2.6 | gloB | -
MGSA: methylglyoxal synthase | Dihydroxyacetone phosphate => Methylglyoxal + Phosphate | cytosol | 4.2.3.3 | mgsA | -

Genes: gpr, dkgA, yeaE, dkgB, gloB, gldA, gloA, mgsA